One subsystem of AGORA2 Enterococcus faecalis A 3 1, a genome-scale metabolic model of Enterococcus faecalis A 3 1, version 2.01: 4 reactions and 4 genes.

reaction | equation | compartment | EC | gene rule | PMID
Alanyl Aminopeptidase (Cys-Gly) | L-cysteinylglycine + H2O → L-cysteine + Glycine | cytosol | 3.4.11.1, 3.4.11.2, 3.4.11.23, 3.4.13.-, 3.4.13.18 | WU1_RS13535 or WU1_RS07940 | -
Gamma-Glutamylcysteine Synthetase | ATP + L-cysteine + L-glutamate → ADP + gamma-L-Glutamyl-L-cysteine + H+ + phosphate | cytosol | 6.3.2.2 | WU1_RS17615 | -
Glutathione Synthetase | ATP + gamma-L-Glutamyl-L-cysteine + Glycine → ADP + Reduced glutathione + H+ + phosphate | cytosol | 6.3.2.3 | WU1_RS17615 | -
glutathione disulfide reductase | 2 Reduced glutathione + NADP+ ⇌ Oxidized glutathione + H+ + NADPH | cytosol | 1.8.1.7 | WU1_RS18385 | -

Subsystem: Glutathione metabolism